L-lysine biosynthesis VI in Bacteroides fragilis YCH46
Subsystem of Generated by homology with MetaCyc database (JunGeng/Microbiota-D3), a genome-scale metabolic model of Bacteroides fragilis YCH46. It holds 6 reactions and 8 genes.

reaction | equation | compartment | EC | gene rule | PMID
4-hydroxy-tetrahydrodipicolinate synthase | L-aspartate 4-semialdehyde + pyruvate → (2S,4S)-4-hydroxy-2,3,4,5-tetrahydrodipicolinate + H+ + H2O | system | 4.3.3.7 | YP_099687.1 | 20503968
diaminopimelate epimerase | L,L-diaminopimelate ⇌ meso-diaminopimelate | system | 5.1.1.7 | YP_099926.1 | -
diaminopimelate decarboxylase | meso-diaminopimelate + H+ → CO2 + L-lysine | system | 4.1.1.20 | YP_100329.1 | -
aspartate kinase;aspartokinase | ATP + L-aspartate → ADP + L-aspartyl-4-phosphate | system | 2.7.2.4 | YP_097859.1 or YP_097891.1 or YP_100330.1 | -
aspartate semialdehyde dehydrogenase;aspartate-beta-semialdehyde dehydrogenase;aspartate-semialdehyde dehydrogenase | L-aspartate 4-semialdehyde + NADP+ + phosphate ⇌ L-aspartyl-4-phosphate + NADPH + H+ | system | 1.2.1.11 | YP_097727.1 | -
L,L-diaminopimelate aminotransferase | 2-oxoglutarate + L,L-diaminopimelate ⇌ (S)-2,3,4,5-tetrahydrodipicolinate + L-glutamate + H+ + H2O | system | 2.6.1.83 | YP_099927.1 | -

Genes: YP_099687.1, YP_099926.1, YP_100329.1, YP_097859.1, YP_097891.1, YP_100330.1, YP_097727.1, YP_099927.1